Phenylalanine, tyrosine and tryptophan biosynthesis in an organism or community that the file does not name
Subsystem of bin36.mdl (vicru93/Community-scale-metabolic-modelling-in-AD), a genome-scale metabolic model of an organism or community that the file does not name. It holds 12 reactions and 17 genes.
The model file names no subsystems; reactions are grouped by the subsystem or pathway that their identifiers have in BiGG, VMH, KEGG or MetaCyc, so a group may be only a fragment of its pathway.

reaction | equation | compartment | EC | gene rule | PMID
ATP:shikimate 3-phosphotransferase | ATP + Shikimate -> ADP + H+ + 3-phosphoshikimate | cytosol | 2.7.1.71 | bin36.fa_assembly.RAST.CDS.372 and bin36.fa_assembly.RAST.CDS.372_mRNA | -
Phosphoenolpyruvate:3-phosphoshikimate 5-O-(1-carboxyvinyl)-transferase | Phosphoenolpyruvate + 3-phosphoshikimate <-> Phosphate + 5-O--1-Carboxyvinyl-3-phosphoshikimate | cytosol | 2.5.1.19 | bin36.fa_assembly.RAST.CDS.310_mRNA and bin36.fa_assembly.RAST.CDS.310 | -
5-O-(1-Carboxyvinyl)-3-phosphoshikimate phosphate-lyase (chorismate-forming) | 5-O--1-Carboxyvinyl-3-phosphoshikimate -> Phosphate + Chorismate | cytosol | 4.2.3.5 | bin36.fa_assembly.RAST.CDS.1149_mRNA and bin36.fa_assembly.RAST.CDS.1149 | -
Chorismate pyruvatemutase | Chorismate -> Prephenate | cytosol | 5.4.99.5 | bin36.fa_assembly.RAST.CDS.542 and bin36.fa_assembly.RAST.CDS.542_mRNA | -
Prephenate:NAD+ oxidoreductase(decarboxylating) | NAD + Prephenate -> NADH + CO2 + p-hydroxyphenylpyruvate | cytosol | 1.3.1.12 | bin36.fa_assembly.RAST.CDS.1198 or (bin36.fa_assembly.RAST.CDS.310_mRNA and bin36.fa_assembly.RAST.CDS.310) | -
Prephenate:NADP+ oxidoreductase(decarboxylating) | NADP + Prephenate -> NADPH + CO2 + p-hydroxyphenylpyruvate | cytosol | 1.3.1.13 | bin36.fa_assembly.RAST.CDS.1198 | -
prephenate hydro-lyase (decarboxylating; phenylpyruvate-forming) | H+ + Prephenate -> H2O + CO2 + Phenylpyruvate | cytosol | 4.2.1.91, 4.2.1.51 | bin36.fa_assembly.RAST.CDS.542 and bin36.fa_assembly.RAST.CDS.542_mRNA | -
L-arogenate:2-oxoglutarate aminotransferase | Oxaloacetate + Pretyrosine <-> L-Aspartate + Prephenate | cytosol | 2.6.1.57, 2.6.1.78 | bin36.fa_assembly.RAST.CDS.919 | -
Shikimate:NADP+ 3-oxidoreductase | NADP + Shikimate <-> NADPH + H+ + 3-Dehydroshikimate | cytosol | 1.1.1.25, 1.1.1.282 | bin36.fa_assembly.RAST.CDS.809 and bin36.fa_assembly.RAST.CDS.809_mRNA | -
2-amino-3,7-dideoxy-D-threo-hept-6-ulosonate synthase | L-Aspartate4-semialdehyde + 6-deoxy-5-ketofructose 1-phosphate <-> Hydroxypyruvaldehyde phosphate + 2-Amino-3,7-dideoxy-D-threo-hept-6-ulosonic acid | cytosol | 4.1.2.-, 2.2.1.-, 2.2.1.10 | bin36.fa_assembly.RAST.CDS.227 | -
2-amino-3,7-dideoxy-D-threo-hept-6-ulosonate dehydrogenase (cyclyzing) | H2O + NAD + 2-Amino-3,7-dideoxy-D-threo-hept-6-ulosonic acid -> NADH + NH3 + H+ + 5-Dehydroquinate | cytosol | 1.4.1.-, 1.4.1.24 | bin36.fa_assembly.RAST.CDS.228_mRNA and bin36.fa_assembly.RAST.CDS.228 | -
3-Dehydroquinate hydro-lyase | 5-Dehydroquinate -> H2O + 3-Dehydroshikimate | cytosol | 4.2.1.10 | bin36.fa_assembly.RAST.CDS.817_mRNA and bin36.fa_assembly.RAST.CDS.817 | -

Genes: bin36.fa_assembly.RAST.CDS.372, bin36.fa_assembly.RAST.CDS.372_mRNA, bin36.fa_assembly.RAST.CDS.1198, bin36.fa_assembly.RAST.CDS.310_mRNA, bin36.fa_assembly.RAST.CDS.310, bin36.fa_assembly.RAST.CDS.542, bin36.fa_assembly.RAST.CDS.542_mRNA, bin36.fa_assembly.RAST.CDS.809, bin36.fa_assembly.RAST.CDS.809_mRNA, bin36.fa_assembly.RAST.CDS.1149_mRNA, bin36.fa_assembly.RAST.CDS.1149, bin36.fa_assembly.RAST.CDS.919, bin36.fa_assembly.RAST.CDS.817_mRNA, bin36.fa_assembly.RAST.CDS.817, bin36.fa_assembly.RAST.CDS.227, bin36.fa_assembly.RAST.CDS.228_mRNA, bin36.fa_assembly.RAST.CDS.228